Glutamate metabolism in Enterococcus faecalis B2391
Subsystem of AGORA2 Enterococcus faecalis B2391, a genome-scale metabolic model of Enterococcus faecalis B2391, version 2.01. It holds 6 reactions and 6 genes.

- D-Glutamate ⇌ L-glutamate in the cytosol. glutamate racemase (EC 5.1.1.3), encoded by 1157356.3.1081.peg. MetaNetX MNXR31606.
- 2-Oxoglutarate + L-alanine ⇌ L-glutamate + Pyruvate in the cytosol. L-Alanine Transaminase (EC 2.6.1.2), encoded by 1157356.3.1265.peg. Rhea 19456; KEGG R00258; MetaNetX MNXR95698.
- ATP + L-glutamate + Ammonium → ADP + L-glutamine + proton + hydrogenphosphate in the cytosol. Glutamine Synthetase (EC 6.3.1.2), encoded by 1157356.3.2068_18.peg. Rhea 16172; KEGG R00253; MetaNetX MNXR100024.
- 2 L-glutamate + Nicotinamide adenine dinucleotide phosphate ⇌ 2-Oxoglutarate + L-glutamine + proton + Nicotinamide adenine dinucleotide phosphate - reduced in the cytosol. L-Glutamate:NADP+ oxidoreductase (transaminating) (EC 1.4.1.13), encoded by unknown gene and (S9U_RS16055 or S9U_RS16155). MetaNetX MNXR31609.
- 2-Oxoglutarate + L-glutamine + proton + Nicotinamide adenine dinucleotide - reduced → 2 L-glutamate + Nicotinamide adenine dinucleotide in the cytosol. glutamate synthase (NADH2) (EC 1.4.1.13), encoded by 1157356.3.2356_2.peg. MetaNetX MNXR31608.
- 1-Pyrroline-5-carboxylate + 2 Water + Nicotinamide adenine dinucleotide → L-glutamate + proton + Nicotinamide adenine dinucleotide - reduced in the cytosol. 1-pyrroline-5-carboxylate dehydrogenase (EC 1.5.1.12), no gene assigned. MetaNetX MNXR69619.